Nicotinate and nicotinamide metabolism in Leptospira interrogans serovar Hardjo-prajitno
Subsystem of 38347.3 (emmamglass/PATHGENN), a genome-scale metabolic model of Leptospira interrogans serovar Hardjo-prajitno. It holds 14 reactions and 19 genes.
The model file names no subsystems; reactions are grouped by the subsystem or pathway that their identifiers have in BiGG, VMH, KEGG or MetaCyc, so a group may be only a fragment of its pathway.
The model names genes by KEGG entries, such as lil:LA_0335. These are probably homologs, not this organism's own genes.

reaction | equation | compartment | EC | gene rule | PMID
rxn32580_c: Nad(P)(+) Transhydrogenase (B-Specific) | NAD + NADPH ⇌ NADH + NADP | cytosol | 1.6.1.1, 1.6.1.2, 1.6.1.3 | lil:LA_0335 or lil:LA_0334 or lil:LA_0052 | -
rxn20003_c: L-Aspartate Oxidase | O2 + L-Aspartate → H2O2 + Iminoaspartate | cytosol | 1.4.3.16 | lil:LA_1511 | -
rxn20661_c: Quinolinate Synthase | Iminoaspartate + Glycerone-phosphate → 2 H2O + Phosphate + H+ + Quinolinate | cytosol | 2.5.1.72 | saga:M5M_19155 or lil:LA_0618 | -
rxn38181_c: NAD diphosphatase | H2O + NAD → AMP + 2 H+ + Nicotinamide ribonucleotide | cytosol | 3.6.1.22, 3.6.1.9 | pdag:4362423_01603 or rme:Rmet_0810 | -
rxn35311_c: Atp:Nicotinamide-Nucleotide Adenylyltransferase, Nucleus | Nicotinamide ribonucleotide + ATP ⇌ NAD + PPi | cytosol | 2.7.7.1, 2.7.7.18 | lil:LA_0855 or vbc:C5Q97_19795 or mfw:mflW37_3950 | -
rxn30860_c: Nicotinamide ribonucleotide phosphohydrolase | H2O + Nicotinamide ribonucleotide ⇌ N-Ribosylnicotinamide + Phosphate | cytosol | 3.1.3.5 | pib:BBD41_29180 or lil:LA_3874 | -
rxn01669_c: Nicotinamide-D-ribonucleotide amidohydrolase | H2O + Nicotinamide ribonucleotide ⇌ NH3 + Nicotinate ribonucleotide | cytosol | 3.5.1.42 | lis:LIL_12233 | -
rxn35310_c: Atp:Nicotinamide-Nucleotide Adenylyltransferase, Nucleus | ATP + Nicotinate ribonucleotide → PPi + Deamido-NAD | cytosol | 2.7.7.1, 2.7.7.18 | lil:LA_0855 or vbc:C5Q97_19795 or mfw:mflW37_3950 | -
rxn33083_c: Nad(+) Synthase (Glutamine-Hydrolysing) | Deamido-NAD + H2O + ATP + L-Glutamine → NAD + PPi + AMP + L-Glutamate + 2 H+ | cytosol | 6.3.5.1 | lis:LIL_12556 | -
rxn02154_c: Deamino-NAD+ nucleotidohydrolase | H2O + Deamido-NAD ⇌ AMP + 2 H+ + Nicotinate ribonucleotide | cytosol | 3.6.1.22, 3.6.1.9 | pdag:4362423_01603 or rme:Rmet_0810 | -
rxn02400_c: Nicotinate D-ribonucleotide phosphohydrolase | H2O + Nicotinate ribonucleotide → Nicotinate D-ribonucleoside + Phosphate | cytosol | 3.1.3.5 | pib:BBD41_29180 or lil:LA_3874 | -
rxn31946_c: Nicotinate Phosphoribosyltransferase | PPi + Nicotinate ribonucleotide ⇌ PRPP + Niacin | cytosol | 2.4.2.11 | aaxa:NCTC10138_01451 | -
rxn16315_c: nicotinate:cytochrome 6-oxidoreductase (hydroxylating) | Niacin + 2 Ferricytochrome + H2O ⇌ 2 Ferrocytochrome + 6-Hydroxynicotinate + 2 H+ | cytosol | 1.17.2.1 | pts:CUJ90_21645 | -
rxn38696_c: Rxnbwi-19.X | ATP + NAD ⇌ NADP + ADP + H+ | cytosol | 2.7.1.23 | afs:AFR_33235 or pcay:FRD00_27810 | -

Genes: lil:LA_0335, lil:LA_0334, lil:LA_0052, lis:LIL_12556, saga:M5M_19155, lil:LA_0618, lil:LA_1511, lil:LA_0855, vbc:C5Q97_19795, mfw:mflW37_3950, pts:CUJ90_21645, pdag:4362423_01603, rme:Rmet_0810, pib:BBD41_29180, lil:LA_3874, afs:AFR_33235, pcay:FRD00_27810, aaxa:NCTC10138_01451, lis:LIL_12233